Glycine, serine and threonine metabolism in Hymenobacter swuensis DY53
Subsystem of KBase model GCF_000576555.1, a genome-scale metabolic model of Hymenobacter swuensis DY53. It holds 18 reactions and 28 genes.
The model file names no subsystems; reactions are grouped by the subsystem or pathway that their identifiers have in BiGG, VMH, KEGG or MetaCyc, so a group may be only a fragment of its pathway.

- ATP + L-Aspartate ⇌ ADP + 4-Phospho-L-aspartate in the cytosol. ATP:L-aspartate 4-phosphotransferase (EC 2.7.2.4), encoded by HSW_RS09040 and HSW_RS13555 and HSW_RS01545.
- NADPH + H+ + 4-Phospho-L-aspartate → NADP + Phosphate + L-Aspartate4-semialdehyde in the cytosol. L-Aspartate-4-semialdehyde:NADP+ oxidoreductase (phosphorylating) (EC 1.2.1.11), encoded by HSW_RS19275.
- NAD + L-Homoserine ⇌ NADH + H+ + L-Aspartate4-semialdehyde in the cytosol. L-Homoserine:NAD+ oxidoreductase (EC 1.1.1.3), encoded by HSW_RS01545 and HSW_RS19330 and HSW_RS14875.
- NADP + L-Homoserine ⇌ NADPH + H+ + L-Aspartate4-semialdehyde in the cytosol. L-Homoserine:NADP+ oxidoreductase (EC 1.1.1.3), encoded by HSW_RS01545 and HSW_RS19330 and HSW_RS14875.
- ATP + L-Homoserine ⇌ ADP + H+ + O-Phospho-L-homoserine in the cytosol. ATP:L-homoserine O-phosphotransferase (EC 2.7.1.39), encoded by HSW_RS01540 and HSW_RS00685.
- H2O + O-Phospho-L-homoserine → Phosphate + L-Threonine in the cytosol. O-phospho-L-homoserine phosphate-lyase (adding water;L-threonine-forming) (EC 4.2.3.1, 4.2.99.2), encoded by HSW_RS01535 and HSW_RS04825.
- L-Threonine → NH3 + 2-Oxobutyrate in the cytosol. L-threonine ammonia-lyase (2-oxobutanoate-forming) (EC 4.3.1.19), encoded by HSW_RS15600.
- NAD + L-Threonine ⇌ NADH + H+ + L-2-Amino-acetoacetate in the cytosol. L-Threonine:NAD+ oxidoreductase (EC 1.1.1.103), encoded by HSW_RS20530.
- Acetyl-CoA + Glycine ⇌ CoA + L-2-Amino-acetoacetate in the cytosol. Acetyl-CoA:glycine C-acetyltransferase (EC 2.3.1.29), encoded by HSW_RS20520 and HSW_RS11740.
- NAD + 3-Phosphoglycerate ⇌ NADH + H+ + 3-Phosphonooxypyruvate in the cytosol. 3-Phospho-D-glycerate:NAD+ 2-oxidoreductase (EC 1.1.1.95), encoded by HSW_RS13900 and HSW_RS06295 and HSW_RS04320.
- 2-Oxoglutarate + phosphoserine ⇌ L-Glutamate + 3-Phosphonooxypyruvate in the cytosol. 3-Phosphoserine:2-oxoglutarate aminotransferase (EC 2.6.1.52), encoded by HSW_RS10435.
- H2O + Cystathionine → NH3 + L-Cysteine + 2-Oxobutyrate in the cytosol. L-cystathionine cysteine-lyase (deaminating; 2-oxobutanoate-forming) (EC 4.4.1.1), encoded by HSW_RS17410.
- L-Serine → NH3 + Pyruvate in the cytosol. L-serine ammonia-lyase (EC 4.2.1.13, 4.3.1.17, 4.3.1.19), encoded by HSW_RS02900 and HSW_RS12375.
- NAD + Dihydrolipolprotein ⇌ NADH + H+ + Lipoylprotein in the cytosol. dihydrolipoylprotein:NAD+ oxidoreductase (EC 1.8.1.4), encoded by HSW_RS06755 or (HSW_RS19495 and HSW_RS20290) or HSW_RS19495.
- Glycine + H+ + Lipoylprotein → CO2 + S-Aminomethyldihydrolipoylprotein in the cytosol. glycine:lipoylprotein oxidoreductase (decarboxylating and acceptor-aminomethylating) (EC 1.4.4.2), encoded by HSW_RS20290.
- Tetrahydrofolate + S-Aminomethyldihydrolipoylprotein → NH3 + 5-10-Methylenetetrahydrofolate + Dihydrolipolprotein in the cytosol. S-aminomethyldihydrolipoylprotein:(6S)-tetrahydrofolate aminomethyltransferase (ammonia-forming) (EC 2.1.2.10), encoded by HSW_RS19495 and HSW_RS16585.
- H2O + Glycine + 5-10-Methylenetetrahydrofolate ⇌ L-Serine + Tetrahydrofolate in the cytosol. 5,10-Methylenetetrahydrofolate:glycine hydroxymethyltransferase (EC 2.1.2.1), encoded by HSW_RS21630.
- L-Serine + Indoleglycerol phosphate → H2O + L-Tryptophan + Glyceraldehyde3-phosphate in the cytosol. L-serine hydro-lyase [adding 1-C-(indol-3-yl)glycerol 3-phosphate; L-tryptophan and glyceraldehyde-3-phosphate-forming] (EC 4.2.1.20), encoded by HSW_RS08780 and HSW_RS08775.